Exchange and demand reactions in an organism or community that the file does not name
Subsystem of iABA974 (AzizBenA/iABA974_SoF1_GEM), a genome-scale metabolic model of an organism or community that the file does not name. It holds 248 reactions.

Boundary reactions, extracellular space, closed by default: 2,5-diketo-D-gluconate; 2-Aminoethylphosphonate; N 2 methyl 3 5 dinitrophenyl 4 methyl 3 5 dinitroaniline; 2-Phosphoglycolate; 3,4-Dihydroxybenzoate; N N bis 3 5 dinitrotolyl amine; 3 CMP; 3 Hydroxy 4 acetylthiobutanoic acid; 4-Aminobutanoate; 4-Aminobenzoate; 4-Hydroxy-benzyl alcohol; 4 Hydroxyphenylacetic acid C8H8O3; 4-Hydroxyphenylacetate; Cis 4 Hydroxy D proline; Trans 4 Hydroxy L proline; 4 Oxopentanoate; 5'-deoxyribose; 5-Methylcytosine; 6 acetylthiohexanoic acid; L-alanine-D-glutamate-meso-2,6-diaminoheptanedioate-D-alanine; L-alanine-L-glutamate; L-Cysteate; N-Carbamoylputrescine; 3 hydroxyheptanoic acid; 3 hydroxynonanoic acid; 3 Hydroxyphenylbutanoic acid; 3 Hydroxy 10 phenyldecanoic acid; 3 Hydroxy 7 phenylheptanoic acid; 3 Hydroxy 9 phenylnonanoic acid; 3 Hydroxy 8 phenyloctanoic acid; 3 Hydroxypentanoic acid; 3 hydroxy 5Z 8Z tetradecedienic acid; L Arabinitol; Acetate; Acetaldehyde; N-Acetyl-D-glucosamine; N-Acetyl-D-mannosamine; N-Acetylneuraminate; Cis-Aconitate; R Acetoin; Adenine; Agmatine; D-Alanine; L-Alanine; L alaninylhistidine; L alaninylleucine; L alaninylthreonine; L alaninyltryptophan; N-Acetyl-D-glucosamine(anhydrous)N-Acetylmuramic acid; Ampicillin; L-Arabinose; Arbutin 6-phosphate; Arbutin; L-Arginine; L-Ascorbate; L-Asparagine; Arsenite; Arsenate; L-Aspartate; (R)-3-Hydroxybutanoate; Benzoate; L-Carnosine; Cadmium; Cellobiose; Cys Gly; Choline; Choline sulfate; N,N'-diacetylchitobiose; Trans-Cinnamate; Chloramphenicol; Carbon monoxide; Coenzyme A; L-Carnitine; Cytosine; Hydrogen cyanide; Cyanate; L-Cysteine; Decanoate (n-C10:0); Dodecanoate (n-C12:0); Dextrin; Deoxyribose; 1-deoxy-D-xylulose; Enterochelin; Formaldehyde; Fe(III)dicitrate; Ferrypyoverdine P putida KT2440 specific; Fe-enterobactin; Folate; Formate; Formamide; D-Fructose; L-fuculose; Beta D-Galactose; D-Galactose; Galactitol; D-Galacturonate; D-Glucosamine; D-Glucose; Alpha D-glucose; D-Glucarate; D-Glucuronate; L-Glutamine; L-Glutamate; Glycine; Glycine betaine; Glycerol 2-phosphate; Glycerol 3-phosphate; Glycolate; L glycinylglutamine; L glycinylglutamate; Glycylglycine; L Glycinylmethionine; Glycylphenylalanine; L glycinylserine; Reduced glutathione; Guanine; Hydrogen peroxide; Hydrogen sulfide; H+; Bicarbonate; Hexadecanoate (n-C16:0); Hexadecenoate (n-C16:1); Hexanesulfonate; L-Histidine; L histidinylglycine; L histidinylhistidine; Heptanoate; Hexanoate (n-C6:0); Isocitrate; L-Isoleucine; Indole 3 acetate; Indole; Myo-Inositol; Lactose; D Leucine; L-Leucine; Leucylleucine; Linoleic acid (all cis C18:2) n-6; L-Lysine; M-Xylene; Maltose; Maltoheptaose; Maltohexaose; Maltotriose; Maltotetraose; D-Mannose; Melibiose; D-Methionine; L-Methionine; L methionine R oxide.

Boundary reactions, extracellular space, closed by default: L Methionine S oxide; D-Mannitol; Methanesulfonate; Sodium; NMN; Nitrite; Nitrate; Nitric oxide; Nonanoate; Novobiocin; Octadecanoate (n-C18:0); Octadecenoate (n-C18:1); Octanoate (n-C8:0); D-Ornithine; Ornithine; P-methyltoluene; Phenylethyl alcohol; Phenethylamine; Pentanesulfonate; L-Phenylalanine; 10 Phenyldecanoic acid; 7 Phenylheptanoic acid; 6 Phenylhexanoic acid; Protoheme; 9 Phenylnonanoic acid; 8 Phenyloctanoic acid; 5 phenylvaleric acid; Propanoyl phosphate; L-Proline; L-Prolinylglycine; Pentanoate; Putrescine; Petroselaidic acid; Pyridoxamine; Pyridoxine; Pyoverdine P putida specific; Raffinose; D-Ribose; L-Rhamnose; N Ribosylnicotinamide; Sulfur; Salmochelin-S4; Salmochelin-S4-Fe-III; D-Sorbitol; Selenate; L-Serine; Siroheme; Selenite; Sulfite; Spermidine; Sucrose; D-tartrate; Taurine; Thiocyanate; Tetrathionate; L-Threonine; 2 4 6 Trinitrotoluene; Toluene; Trehalose; L-Tryptophan; Thiosulfate; Tetradecanoate (n-C14:0); Tetradecenoate (n-C14:1); Tetracycline; D Tyrosine; L-Tyrosine; Urate; Urea; Vaccenic acid; D Valine; L-Valine; Vanillin; D-Xylose; D-Gluconate; Nitrogen; Succinate; Ethanol.

Boundary reactions, extracellular space, both ways: Calcium; Chloride; Co2+; Copper; Fe2+; Iron (Fe3+); H2O; Potassium; Magnesium; Manganese; Molybdate; Ammonium; Phosphate; Sulfate; Zinc.

Boundary reactions, extracellular space, enters the system: CO2; Hydrogen; O2.

Boundary reactions, cytosol, leaves the system: 2-Octaprenyl-6-hydroxyphenol; P-Cresol; Heme O C49H56FeN4O5.